A KEGG organism pathway
Organism: Spirosoma rhododendri (Prokaryotes > Bacteria > Bacteroidota > Spirosoma) (part 2 of 2)
Derived from the reference map by orthology, which does not show that the pathway is active here.

Further reactions:
* Succinate semialdehyde <=> Succinate. Succinate semialdehyde + NAD+ + H2O <=> Succinate + NADH + H+ (R00713, EC 1.2.1.16). Catalysed by succinate-semialdehyde dehydrogenase / glutarate-semialdehyde dehydrogenase: HH216_08485.
* Succinate semialdehyde <=> Succinate. Succinate semialdehyde + NADP+ + H2O <=> Succinate + NADPH + H+ (R00714, EC 1.2.1.16, 1.2.1.79). Catalysed by succinate-semialdehyde dehydrogenase / glutarate-semialdehyde dehydrogenase: HH216_08485.
* L-Glutamate <=> L-Glutamine. 2 L-Glutamate + NADP+ <=> L-Glutamine + 2-Oxoglutarate + NADPH + H+ (R00114, EC 1.4.1.13). Catalysed by glutamate synthase (NADPH) large chain: gltB; glutamate synthase (NADPH) small chain: HH216_20895.
* L-Glutamate <=> 2-Oxoglutarate. L-Glutamate + NAD+ + H2O <=> 2-Oxoglutarate + Ammonia + NADH + H+ (R00243, EC 1.4.1.3). Catalysed by glutamate dehydrogenase (NAD(P)+): HH216_05140.
* 2-Oxoglutarate <=> Succinyl-CoA. 2-Oxoglutarate + CoA + NAD+ <=> Succinyl-CoA + CO2 + NADH + H+ (R08549, EC 1.2.1.105). Catalysed by 2-oxoglutarate dehydrogenase E1 component: HH216_01145; dihydrolipoyl dehydrogenase: lpdA; 2-oxoglutarate dehydrogenase E2 component (dihydrolipoamide succinyltransferase): odhB (HH216_01140).
* L-Glutamate <=> L-Glutamyl-tRNA(Glu). tRNA(Glu) + L-Glutamate + ATP <=> L-Glutamyl-tRNA(Glu) + Diphosphate + AMP (R05578, EC 6.1.1.17). Catalysed by glutamyl-tRNA synthetase: HH216_06155.
* L-Glutamyl-tRNA(Glu) <=> (S)-4-Amino-5-oxopentanoate. L-Glutamyl-tRNA(Glu) + NADPH + H+ <=> (S)-4-Amino-5-oxopentanoate + tRNA(Glu) + NADP+ (R04109, EC 1.2.1.70). Catalysed by glutamyl-tRNA reductase: HH216_04190.
* (S)-4-Amino-5-oxopentanoate <=> 5-Aminolevulinate. 5-Aminolevulinate <=> (S)-4-Amino-5-oxopentanoate (R02272, EC 5.4.3.8). Catalysed by glutamate-1-semialdehyde 2,1-aminomutase: hemL (HH216_18475).
* 5-Aminolevulinate <=> Porphobilinogen. 2 5-Aminolevulinate <=> Porphobilinogen + 2 H2O (R00036, EC 4.2.1.24). Catalysed by porphobilinogen synthase: hemB (HH216_09295).
* Porphobilinogen <=> Hydroxymethylbilane. 4 Porphobilinogen + H2O <=> Hydroxymethylbilane + 4 Ammonia (R00084, EC 2.5.1.61). Catalysed by hydroxymethylbilane synthase: hemC (HH216_08205).
* Hydroxymethylbilane <=> Uroporphyrinogen III. Hydroxymethylbilane <=> Uroporphyrinogen III + H2O (R03165, EC 4.2.1.75). Catalysed by uroporphyrinogen-III synthase: HH216_24235.
* Uroporphyrinogen III <=> Precorrin 2. 2 S-Adenosyl-L-methionine + Uroporphyrinogen III <=> 2 S-Adenosyl-L-homocysteine + Precorrin 2 (R03194, EC 2.1.1.107). Catalysed by uroporphyrin-III C-methyltransferase: cobA (HH216_04550), cobA (HH216_18445).
* 3-Phospho-D-glycerate <=> 3-Phosphonooxypyruvate. 3-Phospho-D-glycerate + NAD+ <=> 3-Phosphonooxypyruvate + NADH + H+ (R01513, EC 1.1.1.95). Catalysed by D-3-phosphoglycerate dehydrogenase / 2-oxoglutarate reductase: serA (HH216_10455), HH216_13375.
* D-Glyceraldehyde 3-phosphate <=> 3-Phospho-D-glycerate. D-Glyceraldehyde 3-phosphate + NADP+ + H2O <=> 3-Phospho-D-glycerate + NADPH + H+ (R01058, EC 1.2.1.9). Catalysed by glyceraldehyde-3-phosphate dehydrogenase (NADP+): HH216_17140.
* D-Ribose 5-phosphate <=> 5-Phospho-alpha-D-ribose 1-diphosphate. ATP + D-Ribose 5-phosphate <=> AMP + 5-Phospho-alpha-D-ribose 1-diphosphate (R01049, EC 2.7.6.1). Catalysed by ribose-phosphate pyrophosphokinase: HH216_14260.
* D-Lysine <=> 6-Amino-2-oxohexanoate. D-Lysine + 2-Oxo acid <=> 6-Amino-2-oxohexanoate + D-Amino acid (R02851, EC 2.6.1.21). Catalysed by D-alanine transaminase: HH216_05925.
* L-Serine <=> O-Acetyl-L-serine. L-Serine + Acetyl-CoA <=> O-Acetyl-L-serine + CoA (R00586, EC 2.3.1.30). Catalysed by serine O-acetyltransferase: HH216_01435, HH216_21230.
* Hydrogen sulfide + O-Acetyl-L-serine <=> Acetate + L-Cysteine. O-Acetyl-L-serine + Hydrogen sulfide <=> L-Cysteine + Acetate (R00897, EC 2.5.1.47). Catalysed by cysteine synthase: cysK (HH216_21235).
* L-Serine <=> 5,10-Methylenetetrahydromethanopterin. L-Serine + 5,6,7,8-Tetrahydromethanopterin <=> 5,10-Methylenetetrahydromethanopterin + Glycine + H2O (R09099, EC 2.1.2.1). Catalysed by glycine hydroxymethyltransferase: HH216_07810.
* 2-Phospho-D-glycerate <=> 3-Phospho-D-glycerate (R01518, EC 5.4.2.11, 5.4.2.12). Catalysed by 2,3-bisphosphoglycerate-dependent phosphoglycerate mutase: HH216_16650; 2,3-bisphosphoglycerate-independent phosphoglycerate mutase: HH216_01120.
* alpha-D-Glucose 6-phosphate <=> beta-D-Fructose 6-phosphate (R02740, EC 5.3.1.9). Catalysed by glucose-6-phosphate isomerase: pgi.
* Homogentisate <=> 4-Maleylacetoacetate. Homogentisate + Oxygen <=> 4-Maleylacetoacetate (R02519, EC 1.13.11.5). Catalysed by homogentisate 1,2-dioxygenase: HH216_03830.
* 3,4-Dihydroxybenzoate <=> 3-Carboxy-cis,cis-muconate. 3,4-Dihydroxybenzoate + Oxygen <=> 3-Carboxy-cis,cis-muconate (R01631, EC 1.13.11.3). Catalysed by protocatechuate 3,4-dioxygenase, alpha subunit: pcaG (HH216_17350); protocatechuate 3,4-dioxygenase, beta subunit: pcaH (HH216_17355).
* 4-Hydroxybenzoate <=> 3,4-Dihydroxybenzoate. 4-Hydroxybenzoate + Oxygen + NADPH + H+ <=> 3,4-Dihydroxybenzoate + NADP+ + H2O (R01298, EC 1.14.13.2). Catalysed by p-hydroxybenzoate 3-monooxygenase: HH216_17335.
* 2,3-Dihydroxytoluene <=> 2-Hydroxy-6-keto-2,4-heptadienoate. 2,3-Dihydroxytoluene + Oxygen <=> 2-Hydroxy-6-keto-2,4-heptadienoate (R04089, EC 1.13.11.2). Catalysed by catechol 2,3-dioxygenase: HH216_06080.
* Formaldehyde <=> Formate. Formaldehyde + NAD+ + H2O <=> Formate + NADH + H+ (R00604, EC 1.2.1.46). Catalysed by glutathione-independent formaldehyde dehydrogenase: fdhA (HH216_09610).
* 3-Hydroxybenzaldehyde <=> 3-Hydroxybenzoate. 3-Hydroxybenzaldehyde + NAD+ + H2O <=> 3-Hydroxybenzoate + NADH + H+ (R07667, EC 1.2.1.28). Catalysed by benzaldehyde dehydrogenase (NAD): HH216_13945.
* 4-Hydroxybenzaldehyde <=> 4-Hydroxybenzoate. 4-Hydroxybenzaldehyde + NAD+ + H2O <=> 4-Hydroxybenzoate + NADH + H+ (R01293, EC 1.2.1.28). Catalysed by benzaldehyde dehydrogenase (NAD): HH216_13945.
* D-Gluconic acid <=> 6-Phospho-D-gluconate. ATP + D-Gluconic acid <=> ADP + 6-Phospho-D-gluconate (R01737, EC 2.7.1.12). Catalysed by gluconokinase: HH216_13965.
* L-Aspartate 4-semialdehyde <=> (2S,4S)-4-Hydroxy-2,3,4,5-tetrahydrodipicolinate. L-Aspartate 4-semialdehyde + Pyruvate <=> (2S,4S)-4-Hydroxy-2,3,4,5-tetrahydrodipicolinate + H2O (R10147, EC 4.3.3.7). Catalysed by 4-hydroxy-tetrahydrodipicolinate synthase: HH216_23100.
* 3-Hydroxypimeloyl-CoA <=> 3-Oxopimeloyl-CoA. 3-Hydroxypimeloyl-CoA + NAD+ <=> 3-Oxopimeloyl-CoA + NADH + H+ (R05305, EC 1.1.1.35). Catalysed by 3-hydroxyacyl-CoA dehydrogenase: HH216_09020.
* 3-Oxopimeloyl-CoA <=> Glutaryl-CoA. 3-Oxopimeloyl-CoA + CoA <=> Glutaryl-CoA + Acetyl-CoA (R05586, EC 2.3.1.16). Catalysed by acetyl-CoA acyltransferase: HH216_03560.
* Xanthine <=> Urate. Xanthine + NAD+ + H2O <=> Urate + NADH + H+ (R02103, EC 1.17.1.4). Catalysed by xanthine dehydrogenase YagR molybdenum-binding subunit: HH216_01500, HH216_20935, HH216_21400; xanthine dehydrogenase YagS FAD-binding subunit: HH216_01495, HH216_20930, HH216_21395; xanthine dehydrogenase YagT iron-sulfur-binding subunit: HH216_01490, HH216_20925, HH216_21390.
* Ammonia <=> L-Glutamine. ATP + L-Glutamate + Ammonia <=> ADP + Orthophosphate + L-Glutamine (R00253, EC 6.3.1.2). Catalysed by glutamine synthetase: HH216_20790, HH216_22730.
* Acrylic acid <=> Acrylamide. Acrylic acid + Ammonia <=> Acrylamide + H2O (R05551, EC 3.5.1.4). Catalysed by amidase: HH216_08630, HH216_22145.
* 3'-Phosphoadenylyl sulfate <=> Adenylyl sulfate. 3'-Phosphoadenylyl sulfate + H2O <=> Adenylyl sulfate + Orthophosphate (R00508, EC 3.1.3.7). Catalysed by bifunctional oligoribonuclease and PAP phosphatase NrnA: HH216_07365.
* O-Succinyl-L-homoserine + Hydrogen sulfide <=> L-Homocysteine + Succinate (R01288, EC 2.5.1.48, 2.5.1.-). Catalysed by cystathionine gamma-synthase: HH216_01765, HH216_18330; O-succinylhomoserine sulfhydrylase: HH216_15690.
* D-Glucose 1-phosphate <=> UDP-glucose. UTP + D-Glucose 1-phosphate <=> Diphosphate + UDP-glucose (R00289, EC 2.7.7.9). Catalysed by UTP--glucose-1-phosphate uridylyltransferase: galU (HH216_04350).
* UDP-glucose <=> UDP-glucuronate. UDP-glucose + H2O + 2 NAD+ <=> UDP-glucuronate + 2 NADH + 2 H+ (R00286, EC 1.1.1.22). Catalysed by UDPglucose 6-dehydrogenase: HH216_18895.
* Ethanol <=> Acetaldehyde. Ethanol + NADP+ <=> Acetaldehyde + NADPH + H+ (R00746, EC 1.1.1.2). Catalysed by alcohol/geraniol dehydrogenase (NADP+): HH216_16975; alcohol dehydrogenase (NADP+): HH216_21595.
* D-Fructose 1-phosphate <=> Glycerone phosphate. D-Fructose 1-phosphate <=> Glycerone phosphate + D-Glyceraldehyde (R02568, EC 4.1.2.13). Catalysed by fructose-bisphosphate aldolase, class II: fbaA.
* D-Glucose 1-phosphate <=> alpha-D-Glucose. D-Glucose 1-phosphate + H2O <=> alpha-D-Glucose + Orthophosphate (R00947, EC 3.1.3.10). Catalysed by glucose-1-phosphatase: HH216_11805.
* alpha-D-Glucose <=> beta-D-Glucose (R01602, EC 5.1.3.3). Catalysed by aldose 1-epimerase: HH216_11070, HH216_22075.
* beta-D-Glucose <=> D-Glucono-1,5-lactone. beta-D-Glucose + NAD+ <=> D-Glucono-1,5-lactone + NADH + H+ (R01520, EC 1.1.1.47). Catalysed by glucose 1-dehydrogenase: HH216_20810.
* D-Glucono-1,5-lactone <=> D-Gluconic acid. D-Glucono-1,5-lactone + H2O <=> D-Gluconic acid (R01519, EC 3.1.1.17). Catalysed by gluconolactonase: HH216_00860, HH216_19935.
* beta-D-Glucose <=> D-Glucono-1,5-lactone. beta-D-Glucose + NADP+ <=> D-Glucono-1,5-lactone + NADPH + H+ (R01521, EC 1.1.1.47). Catalysed by glucose 1-dehydrogenase: HH216_20810.
* beta-D-Glucose <=> beta-D-Glucose 6-phosphate. ATP + beta-D-Glucose <=> ADP + beta-D-Glucose 6-phosphate (R01600, EC 2.7.1.2). Catalysed by glucokinase: HH216_04980.
* alpha-D-Glucose <=> alpha-D-Glucose 6-phosphate. ATP + alpha-D-Glucose <=> ADP + alpha-D-Glucose 6-phosphate (R01786, EC 2.7.1.2). Catalysed by glucokinase: HH216_04980.
* D-Glucose 1-phosphate <=> alpha-D-Glucose 6-phosphate (R00959, EC 5.4.2.2). Catalysed by phosphoglucomutase: HH216_22655.
* Butanoyl-CoA <=> Crotonoyl-CoA. Butanoyl-CoA + FAD <=> FADH2 + Crotonoyl-CoA (R01175, EC 1.3.8.1). Catalysed by butyryl-CoA dehydrogenase: HH216_18900.
* 2,4,6/3,5-Pentahydroxycyclohexanone <=> 3D-3,5/4-Trihydroxycyclohexane-1,2-dione. 2,4,6/3,5-Pentahydroxycyclohexanone <=> 3D-3,5/4-Trihydroxycyclohexane-1,2-dione + H2O (R02782, EC 4.2.1.44). Catalysed by inosose dehydratase: HH216_11285.
* D-Glucuronate <=> D-Fructuronate (R01482, EC 5.3.1.12). Catalysed by glucuronate isomerase: uxaC.
* Pyridoxine <=> Pyridoxal. Pyridoxine + NADP+ <=> Pyridoxal + NADPH + H+ (R01708, EC 1.1.1.65). Catalysed by pyridoxine 4-dehydrogenase: HH216_03620, HH216_19405, HH216_19635.
* Pyridoxamine <=> Pyridoxal. Pyridoxamine + H2O + Oxygen <=> Pyridoxal + Ammonia + Hydrogen peroxide (R01710, EC 1.4.3.5). Catalysed by pyridoxamine 5'-phosphate oxidase: pdxH (HH216_15285), HH216_21285.
* Pyridoxine <=> Pyridoxal. Pyridoxine + Oxygen <=> Pyridoxal + Hydrogen peroxide (R01711, EC 1.4.3.5). Catalysed by pyridoxamine 5'-phosphate oxidase: pdxH, HH216_21285.
* L-Homoserine <=> O-Phospho-L-homoserine. ATP + L-Homoserine <=> ADP + O-Phospho-L-homoserine (R01771, EC 2.7.1.39). Catalysed by homoserine kinase: HH216_09905.
* O-Phospho-L-homoserine <=> L-Threonine. O-Phospho-L-homoserine + H2O <=> L-Threonine + Orthophosphate (R01466, EC 4.2.3.1). Catalysed by threonine synthase: thrC (HH216_05570).
* L-Threonine <=> Glycine. L-Threonine <=> Glycine + Acetaldehyde (R00751, EC 4.1.2.48). Catalysed by threonine aldolase: HH216_20370.
* L-Homoserine <=> L-Aspartate 4-semialdehyde. L-Homoserine + NAD+ <=> L-Aspartate 4-semialdehyde + NADH + H+ (R01773, EC 1.1.1.3). Catalysed by bifunctional aspartokinase / homoserine dehydrogenase 1: thrA.
* L-Homoserine <=> L-Aspartate 4-semialdehyde. L-Homoserine + NADP+ <=> L-Aspartate 4-semialdehyde + NADPH + H+ (R01775, EC 1.1.1.3). Catalysed by bifunctional aspartokinase / homoserine dehydrogenase 1: thrA.
* L-Homoserine <=> O-Succinyl-L-homoserine. Succinyl-CoA + L-Homoserine <=> CoA + O-Succinyl-L-homoserine (R01777, EC 2.3.1.46). Catalysed by homoserine O-acetyltransferase/O-succinyltransferase: metX (HH216_02395).
* Androsta-1,4-diene-3,17-dione <=> 9alpha-Hydroxyandrosta-1,4-diene-3,17-dione. Androsta-1,4-diene-3,17-dione + 2 Reduced ferredoxin + 2 H+ + Oxygen <=> 9alpha-Hydroxyandrosta-1,4-diene-3,17-dione + 2 Oxidized ferredoxin + H2O (R09860, EC 1.14.15.30). Catalysed by 3-ketosteroid 9alpha-monooxygenase subunit B: HH216_04920.
* Pectin <=> Pectate. Pectin + n H2O <=> n Methanol + Pectate (R02362, EC 3.1.1.11). Catalysed by pectinesterase: HH216_18510.
* L-Rhamnose <=> L-Rhamnulose (R02437, EC 5.3.1.14). Catalysed by L-rhamnose isomerase / sugar isomerase: HH216_06255.
* epsilon-Caprolactone <=> 6-Hydroxyhexanoic acid. epsilon-Caprolactone + H2O <=> 6-Hydroxyhexanoic acid (R03751, EC 3.1.1.17). Catalysed by gluconolactonase: HH216_00860, HH216_19935.
* LL-2,6-Diaminoheptanedioate <=> meso-2,6-Diaminoheptanedioate (R02735, EC 5.1.1.7). Catalysed by diaminopimelate epimerase: HH216_12115.
* meso-2,6-Diaminoheptanedioate <=> L-Lysine. meso-2,6-Diaminoheptanedioate <=> L-Lysine + CO2 (R00451, EC 4.1.1.20). Catalysed by diaminopimelate decarboxylase: lysA (HH216_11135).
* 2-Carboxy-2,5-dihydro-5-oxofuran-2-acetate <=> 2-Oxo-2,3-dihydrofuran-5-acetate. 2-Carboxy-2,5-dihydro-5-oxofuran-2-acetate <=> 2-Oxo-2,3-dihydrofuran-5-acetate + CO2 (R03470, EC 4.1.1.44). Catalysed by 3-oxoadipate enol-lactonase / 4-carboxymuconolactone decarboxylase: pcaD.
* D-Allose 6-phosphate <=> D-Allulose 6-phosphate (R09030, EC 5.3.1.6). Catalysed by ribose 5-phosphate isomerase B: rpiB.
* Geraniol <=> Geranial. Geraniol + NADP+ <=> Geranial + NADPH + H+ (R03581, EC 1.1.1.183). Catalysed by alcohol/geraniol dehydrogenase (NADP+): HH216_16975.
* 7-Methyl-3-oxo-6-octenoyl-CoA <=> 5-Methylhex-4-enoyl-CoA + Acetyl-CoA. 7-Methyl-3-oxo-6-octenoyl-CoA + CoA <=> 5-Methylhex-4-enoyl-CoA + Acetyl-CoA (R08091, EC 2.3.1.16). Catalysed by acetyl-CoA acyltransferase: HH216_03560.
* 5-Methyl-3-oxo-4-hexenoyl-CoA <=> 3-Methylcrotonyl-CoA. 5-Methyl-3-oxo-4-hexenoyl-CoA + CoA <=> 3-Methylcrotonyl-CoA + Acetyl-CoA (R08095, EC 2.3.1.16). Catalysed by acetyl-CoA acyltransferase: HH216_03560.
* O-Phospho-L-serine <=> 3-Phosphonooxypyruvate. O-Phospho-L-serine + 2-Oxoglutarate <=> 3-Phosphonooxypyruvate + L-Glutamate (R04173, EC 2.6.1.52). Catalysed by phosphoserine aminotransferase: HH216_10450.
* 2,3,4,5-Tetrahydrodipicolinate <=> (2S,4S)-4-Hydroxy-2,3,4,5-tetrahydrodipicolinate. 2,3,4,5-Tetrahydrodipicolinate + NAD+ + H2O <=> (2S,4S)-4-Hydroxy-2,3,4,5-tetrahydrodipicolinate + NADH + H+ (R04198, EC 1.17.1.8). Catalysed by 4-hydroxy-tetrahydrodipicolinate reductase: dapB (HH216_10565).
* 2,3,4,5-Tetrahydrodipicolinate <=> (2S,4S)-4-Hydroxy-2,3,4,5-tetrahydrodipicolinate. 2,3,4,5-Tetrahydrodipicolinate + NADP+ + H2O <=> (2S,4S)-4-Hydroxy-2,3,4,5-tetrahydrodipicolinate + NADPH + H+ (R04199, EC 1.17.1.8). Catalysed by 4-hydroxy-tetrahydrodipicolinate reductase: dapB.
* 2,3,4,5-Tetrahydrodipicolinate <=> N-Succinyl-2-L-amino-6-oxoheptanedioate. Succinyl-CoA + 2,3,4,5-Tetrahydrodipicolinate + H2O <=> CoA + N-Succinyl-2-L-amino-6-oxoheptanedioate (R04365, EC 2.3.1.117). Catalysed by 2,3,4,5-tetrahydropyridine-2,6-dicarboxylate N-succinyltransferase: HH216_17610.
* N-Succinyl-LL-2,6-diaminoheptanedioate <=> N-Succinyl-2-L-amino-6-oxoheptanedioate. N-Succinyl-LL-2,6-diaminoheptanedioate + 2-Oxoglutarate <=> N-Succinyl-2-L-amino-6-oxoheptanedioate + L-Glutamate (R04475, EC 2.6.1.17). Catalysed by acetylornithine/N-succinyldiaminopimelate aminotransferase: HH216_00340.
* 3-Sulfocatechol <=> 2-Hydroxymuconate. 3-Sulfocatechol + Oxygen + H2O <=> 2-Hydroxymuconate + Sulfite (R07795, EC 1.13.11.2). Catalysed by catechol 2,3-dioxygenase: HH216_06080.
* Chloroacetaldehyde <=> Chloroacetic acid. Chloroacetaldehyde + NAD+ + H2O <=> Chloroacetic acid + NADH + H+ (R05286, EC 1.2.1.3). Catalysed by aldehyde dehydrogenase (NAD+): HH216_20140.
* trans-3-Chloroallyl aldehyde <=> trans-3-Chloroacrylic acid. trans-3-Chloroallyl aldehyde + H2O <=> trans-3-Chloroacrylic acid + 2 H+ (R05237, EC 1.2.1.3). Catalysed by aldehyde dehydrogenase (NAD+): HH216_20140.
* cis-3-Chloroallyl aldehyde <=> cis-3-Chloroacrylic acid. cis-3-Chloroallyl aldehyde + H2O <=> cis-3-Chloroacrylic acid + 2 H+ (R05238, EC 1.2.1.3). Catalysed by aldehyde dehydrogenase (NAD+): HH216_20140.
* 3-Vinylcatechol <=> 2-Hydroxy-6-oxoocta-2,4,7-trienoate. 3-Vinylcatechol + Oxygen <=> 2-Hydroxy-6-oxoocta-2,4,7-trienoate (R05404, EC 1.13.11.2). Catalysed by catechol 2,3-dioxygenase: HH216_06080.
* Benzoylacetyl-CoA <=> Benzoyl-CoA. Benzoylacetyl-CoA + CoA <=> Benzoyl-CoA + Acetyl-CoA (R05506, EC 2.3.1.16). Catalysed by acetyl-CoA acyltransferase: HH216_03560.
* 4-Chlorocatechol <=> 5-Chloro-2-hydroxymuconic semialdehyde. 4-Chlorocatechol + Oxygen <=> 5-Chloro-2-hydroxymuconic semialdehyde (R05406, EC 1.13.11.2). Catalysed by catechol 2,3-dioxygenase: HH216_06080.
* D-Mannonate <=> 2-Dehydro-3-deoxy-D-gluconate. D-Mannonate <=> 2-Dehydro-3-deoxy-D-gluconate + H2O (R05606, EC 4.2.1.8). Catalysed by mannonate dehydratase: uxuA (HH216_10405), uxuA (HH216_23180).
* Ferulate <=> Feruloyl-CoA. Ferulate + CoA + ATP <=> Feruloyl-CoA + Products of ATP breakdown (R05744, EC 6.2.1.34). Catalysed by trans-feruloyl-CoA synthase: HH216_17385.
* 2-Phenylacetamide <=> Phenylacetic acid. 2-Phenylacetamide + H2O <=> Phenylacetic acid + Ammonia (R02540, EC 3.5.1.4). Catalysed by amidase: HH216_08630, HH216_22145.
* Phenylacetonitrile <=> Phenylacetic acid. Phenylacetonitrile + 2 H2O <=> Phenylacetic acid + Ammonia (R07855, EC 3.5.5.1). Catalysed by nitrilase: HH216_18315.
* Thiobenzamide <=> Thiobenzamide S-oxide. Thiobenzamide + Oxygen + NADPH + H+ <=> Thiobenzamide S-oxide + NADP+ + H2O (R07836, EC 1.14.13.-). Catalysed by monooxygenase: HH216_19640.
* Thiobenzamide S-oxide <=> Thiobenzamide S,S-dioxide. Thiobenzamide S-oxide + NADPH + H+ + Oxygen <=> Thiobenzamide S,S-dioxide + NADP+ + H2O (R07837, EC 1.14.13.-). Catalysed by monooxygenase: HH216_19640.
* Benzonitrile <=> Benzoate. Benzonitrile + 2 H2O <=> Benzoate + Ammonia (R05591, EC 3.5.5.1). Catalysed by nitrilase: HH216_18315.
* Benzamide <=> Benzoate. Benzamide + H2O <=> Benzoate + Ammonia (R05590, EC 3.5.1.4). Catalysed by amidase: HH216_08630, HH216_22145.
* Trinitrotoluene <=> 4-Hydroxylamino-2,6-dinitrotoluene. Trinitrotoluene + 2 NADPH + 2 H+ <=> 4-Hydroxylamino-2,6-dinitrotoluene + 2 NADP+ + H2O (R08014, EC 1.-.-.-). Catalysed by N-ethylmaleimide reductase: HH216_22340, HH216_23190.
* Trinitrotoluene <=> 4-Hydroxylamino-2,6-dinitrotoluene. Trinitrotoluene + 2 NADH + 2 H+ <=> 4-Hydroxylamino-2,6-dinitrotoluene + 2 NAD+ + H2O (R08017, EC 1.-.-.-). Catalysed by N-ethylmaleimide reductase: HH216_22340, HH216_23190.
* Trinitrotoluene <=> 2-Hydroxylamino-4,6-dinitrotoluene. Trinitrotoluene + 2 NADH + 2 H+ <=> 2-Hydroxylamino-4,6-dinitrotoluene + 2 NAD+ + H2O (R08042, EC 1.-.-.-). Catalysed by N-ethylmaleimide reductase: HH216_22340, HH216_23190.
* Nerol <=> cis-Citral. Nerol + NADP+ <=> cis-Citral + NADPH + H+ (R08083, EC 1.1.1.183). Catalysed by alcohol/geraniol dehydrogenase (NADP+): HH216_16975.
* L-Fucose <=> L-Fucono-1,5-lactone. L-Fucose + NAD+ <=> L-Fucono-1,5-lactone + NADH + H+ (R08926, EC 1.1.1.122). Catalysed by D-threo-aldose 1-dehydrogenase: HH216_14575.
* L-Fucono-1,5-lactone <=> L-Fuconate. L-Fucono-1,5-lactone + H2O <=> L-Fuconate (R10689, EC 3.1.1.120). Catalysed by L-fucono-1,5-lactonase: HH216_13055.
* beta-L-Fucopyranose <=> L-Fucono-1,5-lactone. beta-L-Fucopyranose + NADP+ <=> L-Fucono-1,5-lactone + NADPH + H+ (R13105, EC 1.1.1.435). Catalysed by L-fucose dehydrogenase: HH216_02115.
* 2-Aminoethylphosphonate <=> Phosphonoacetaldehyde. 2-Aminoethylphosphonate + Oxygen + H2O <=> Phosphonoacetaldehyde + Ammonia + Hydrogen peroxide (R13389, EC 1.5.3.27). Catalysed by 2-(methylaminoethyl)phosphonate oxidase: HH216_12640.
* 3,24-Dioxocholest-4-en-26-oyl-CoA <=> 3-Oxochol-4-en-24-oyl-CoA. 3,24-Dioxocholest-4-en-26-oyl-CoA + CoA <=> 3-Oxochol-4-en-24-oyl-CoA + Propanoyl-CoA (R13467, EC 2.3.1.16). Catalysed by acetyl-CoA acyltransferase: HH216_03560.
* 3,22-Dioxochol-4-en-24-oyl-CoA <=> 3-Oxopregnene-20-carboxyl-CoA. 3,22-Dioxochol-4-en-24-oyl-CoA + CoA <=> 3-Oxopregnene-20-carboxyl-CoA + Acetyl-CoA (R13471, EC 2.3.1.16). Catalysed by acetyl-CoA acyltransferase: HH216_03560.
* 3-[(3aS,4S,5R,7aS)-5-Hydroxy-7a-methyl-1-oxooctahydro-1H-inden-4-yl]-3-oxopropanoyl-CoA <=> (3aS,4S,5R,7aS)-5-Hydroxy-7a-methyl-1-oxooctahydro-1H-indene-4-carboxyl-CoA + Acetyl-CoA. 3-[(3aS,4S,5R,7aS)-5-Hydroxy-7a-methyl-1-oxooctahydro-1H-inden-4-yl]-3-oxopropanoyl-CoA + CoA <=> (3aS,4S,5R,7aS)-5-Hydroxy-7a-methyl-1-oxooctahydro-1H-indene-4-carboxyl-CoA + Acetyl-CoA (R13479, EC 2.3.1.16). Catalysed by acetyl-CoA acyltransferase: HH216_03560.
* 9-Carboxy-6-methyl-3,7-dioxononanoyl-CoA <=> 7-Carboxy-4-methyl-5-oxoheptanoyl-CoA. 9-Carboxy-6-methyl-3,7-dioxononanoyl-CoA + CoA <=> 7-Carboxy-4-methyl-5-oxoheptanoyl-CoA + Acetyl-CoA (R13483, EC 2.3.1.16). Catalysed by acetyl-CoA acyltransferase: HH216_03560.

Other genes on the map:
* kduI (HH216_12400): 5-dehydro-4-deoxy-D-glucuronate isomerase [K01815; EC 5.3.1.17]
* HH216_18435: cupin domain-containing protein [K26933; EC 4.2.99.25]
* HH216_13070: L-rhamnose mutarotase [K29028; EC 5.1.3.29]

Name of this pathway: Microbial metabolism in diverse environments - Spirosoma rhododendri
KEGG pathway srho01120

Modules complete in this genome:
* Pentose phosphate pathway (Pentose phosphate cycle) (M00004)
* Pentose phosphate pathway, oxidative phase, glucose-6P => ribulose-5P (M00006)
* Pentose phosphate pathway, non-oxidative phase, fructose-6P => ribose-5P (M00007)
* Galacturonate degradation, bacteria, galacturonate => pyruvate + glyceraldehyde-3P (M00631)
